One subsystem of SRR9275248.asm1 (Gibbons-Lab/2021_microbiome_course_data), a genome-scale metabolic model of an organism or community that the file does not name: 98 reactions and 72 genes.
The model file names no subsystems; reactions are grouped by the subsystem or pathway that their identifiers have in BiGG, VMH, KEGG or MetaCyc, so a group may be only a fragment of its pathway.

reaction | equation | compartment | EC | gene rule | PMID
4-amino-4-deoxychorismate synthase | Chorismate + L-Glutamine → 4-amino-4-deoxychorismate + L-Glutamate | cytosol | 2.6.1.85 | k141_28_74 or k141_34_5 or (k141_12_65 and k141_28_74) or (k141_12_65 and k141_34_5) | -
4-aminobenzoate synthase | 4-amino-4-deoxychorismate → 4-Aminobenzoate + H+ + Pyruvate | cytosol | 4.1.3.38 | k141_28_73 or k141_28_74 or k141_35_47 or (k141_12_65 and k141_28_74) | -
Dihydropteroate synthase | 4-Aminobenzoate + 6-hydroxymethyl-dihydropterin pyrophosphate → Dihydropteroate + Diphosphate | cytosol | 2.5.1.15 | k141_31_84 | -
Dihydrofolate synthase | ATP + Dihydropteroate + L-Glutamate → ADP + 7,8-Dihydrofolate + H+ + Phosphate | cytosol | 6.3.2.12, 6.3.2.17 | k141_28_207 | -
Dihydrofolate reductase | 7,8-Dihydrofolate + H+ + NADPH ⇌ NADP+ + 5,6,7,8-Tetrahydrofolate | cytosol | 1.5.1.3 | k141_31_118 or k141_31_119 or k141_31_84 | -
1-deoxy-D-xylulose 5-phosphate synthase | Glyceraldehyde 3-phosphate + H+ + Pyruvate → CO2 + 1-deoxy-D-xylulose 5-phosphate | cytosol | 2.2.1.7 | k141_10_104 | -
1-deoxy-D-xylulose reductoisomerase | 1-deoxy-D-xylulose 5-phosphate + H+ + NADPH → 2-C-methyl-D-erythritol 4-phosphate + NADP+ | cytosol | 1.1.1.267 | k141_15_10 | -
2-C-methyl-D-erythritol 4-phosphate cytidylyltransferase | 2-C-methyl-D-erythritol 4-phosphate + CTP + H+ → 4-(cytidine 5'-diphospho)-2-C-methyl-D-erythritol + Diphosphate | cytosol | 2.7.7.60 | k141_31_255 | -
4-(cytidine 5'-diphospho)-2-C-methyl-D-erythritol kinase | 4-(cytidine 5'-diphospho)-2-C-methyl-D-erythritol + ATP → 2-phospho-4-(cytidine 5'-diphospho)-2-C-methyl-D-erythritol + ADP + H+ | cytosol | 2.7.1.148 | k141_23_22 | -
2-C-methyl-D-erythritol 2,4-cyclodiphosphate synthase | 2-phospho-4-(cytidine 5'-diphospho)-2-C-methyl-D-erythritol → 2-C-methyl-D-erythritol 2,4-cyclodiphosphate + CMP | cytosol | 4.6.1.12 | k141_28_47 | -
2C-methyl-D-erythritol 2,4 cyclodiphosphate dehydratase | 2-C-methyl-D-erythritol 2,4-cyclodiphosphate + NADH → 1-hydroxy-2-methyl-2-(E)-butenyl 4-diphosphate + H2O + NAD+ | cytosol | - | k141_15_9 | -
1-hydroxy-2-methyl-2-(E)-butenyl 4-diphosphate reductase (dmpp) | 1-hydroxy-2-methyl-2-(E)-butenyl 4-diphosphate + H+ + NADH → Dimethylallyl diphosphate + H2O + NAD+ | cytosol | 1.17.1.2 | k141_28_197 or k141_28_42 | -
Dimethylallyltranstransferase | Dimethylallyl diphosphate + Isopentenyl diphosphate → Geranyl diphosphate + Diphosphate | cytosol | 2.5.1.1 | k141_10_32 | -
Geranyltranstransferase | Geranyl diphosphate + Isopentenyl diphosphate → Farnesyl diphosphate + Diphosphate | cytosol | 2.5.1.10 | k141_10_32 or k141_15_6 | -
Octaprenyl pyrophosphate synthase | Farnesyl diphosphate + 5 Isopentenyl diphosphate → All-trans-Octaprenyl diphosphate + 5 Diphosphate | cytosol | 2.5.1.90 | k141_10_32 | -
1,4-dihydroxy-2-naphthoate octaprenyltransferase | 1,4-Dihydroxy-2-naphthoate + All-trans-Octaprenyl diphosphate → 2-Demethylmenaquinone 8 + CO2 + H+ + Diphosphate | cytosol | - | k141_31_130 | -
1,4-dihydroxy-2-naphthoate octaprenyltransferase | 1,4-Dihydroxy-2-naphthoate + H+ + All-trans-Octaprenyl diphosphate → 2-Demethylmenaquinol 8 + CO2 + Diphosphate | cytosol | 2.5.1.74 | k141_31_130 | -
Hydroxybenzoate octaprenyltransferase | 4-Hydroxybenzoate + All-trans-Octaprenyl diphosphate → 3-Octaprenyl-4-hydroxybenzoate + Diphosphate | cytosol | 2.5.1.39 | - | -
Octaprenyl-hydroxybenzoate decarboxylase | 3-Octaprenyl-4-hydroxybenzoate + H+ → 2-Octaprenylphenol + CO2 | cytosol | 4.1.1.98 | - | -
2-Octaprenylphenol hydroxylase | 2-Octaprenylphenol + 0.5 O2 → 2-Octaprenyl-6-hydroxyphenol | cytosol | - | k141_31_346 | -
Undecaprenyl diphosphate synthase | Farnesyl diphosphate + 8 Isopentenyl diphosphate + H+ → 8 Diphosphate + Undecaprenyl diphosphate | cytosol | 2.5.1.31 | k141_15_6 | -
1-hydroxy-2-methyl-2-(E)-butenyl 4-diphosphate reductase (ipdp) | 1-hydroxy-2-methyl-2-(E)-butenyl 4-diphosphate + H+ + NADH → H2O + Isopentenyl diphosphate + NAD+ | cytosol | 1.17.1.2 | k141_28_197 or k141_28_42 | -
Thiazole phosphate synthesis | ATP + L-Cysteine + 1-deoxy-D-xylulose 5-phosphate + L-Tyrosine → 4-Hydroxy-benzyl alcohol + 4-Methyl-5-(2-phosphoethyl)-thiazole + L-Alanine + AMP + CO2 + H2O + H+ + Diphosphate | cytosol | - | k141_15_64 or k141_28_179 or k141_35_35 or (k141_15_64 and k141_28_179) or (k141_15_64 and k141_30_64) or (k141_15_64 and k141_35_35) or (k141_28_179 and k141_30_64) or (k141_15_64 and k141_28_179 and k141_30_64) | -
Thiamine-phosphate diphosphorylase | 2-Methyl-4-amino-5-hydroxymethylpyrimidine diphosphate + 4-Methyl-5-(2-phosphoethyl)-thiazole + H+ → Diphosphate + Thiamin monophosphate | cytosol | 2.5.1.3 | k141_15_33 or k141_15_36 | -
Thiamine-phosphate kinase | ATP + Thiamin monophosphate → ADP + Thiamine diphosphate | cytosol | 2.7.4.16 | - | -
Thiamin pyrophosphatase | H2O + Thiamine diphosphate → H+ + Phosphate + Thiamin monophosphate | cytosol | 3.6.1.-, 3.6.1.15 | k141_29_49 | -
Glutamyl-tRNA synthetase | ATP + L-Glutamate + TRNA (Glu) → AMP + L-Glutamyl-tRNA(Glu) + Diphosphate | cytosol | 6.1.1.17, 6.1.1.24 | k141_6_28 | -
Glutamyl-tRNA reductase | L-Glutamyl-tRNA(Glu) + H+ + NADPH → L-Glutamate 1-semialdehyde + NADP+ + TRNA (Glu) | cytosol | 1.2.1.70 | - | -
Glutamate-1-semialdehyde aminotransferase | L-Glutamate 1-semialdehyde ⇌ 5-Amino-4-oxopentanoate | cytosol | 5.4.3.8 | - | -
Porphobilinogen synthase | 2 5-Amino-4-oxopentanoate → 2 H2O + H+ + Porphobilinogen | cytosol | 4.2.1.24 | - | -
Pyridoxal 5-phosphate synthase | Glyceraldehyde 3-phosphate + L-Glutamine + D-Ribulose 5-phosphate ⇌ L-Glutamate + 3 H2O + H+ + Phosphate + Pyridoxal 5'-phosphate | cytosol | 4.3.3.6 | k141_29_25 or (k141_29_24 and k141_29_25) | -
Pyridoxal 5-phosphate phosphatase | H2O + Pyridoxal 5'-phosphate → Phosphate + Pyridoxal | cytosol | 3.1.3.74 | k141_30_4 | -
4-amino-2-methyl-5-phosphomethylpyrimidine synthetase | 5-amino-1-(5-phospho-D-ribosyl)imidazole + H2O + NAD+ → 4-Amino-2-methyl-5-phosphomethylpyrimidine + 2 Formate + 3 H+ + NADH | cytosol | - | k141_15_33 | -
Phosphomethylpyrimidine kinase | 4-Amino-2-methyl-5-phosphomethylpyrimidine + ATP → 2-Methyl-4-amino-5-hydroxymethylpyrimidine diphosphate + ADP | cytosol | 2.7.4.7 | k141_11_10 or k141_15_36 | -
5-amino-6-(5-phosphoribosylamino)uracil reductase | 5-Amino-6-(5'-phosphoribosylamino)uracil + H+ + NADPH → 5-Amino-6-(5'-phosphoribitylamino)uracil + NADP+ | cytosol | 1.1.1.193 | k141_23_2 | -
Pyrimidine phosphatase | 5-Amino-6-(5'-phosphoribitylamino)uracil + H2O → 4-(1-D-Ribitylamino)-5-aminouracil + Phosphate | cytosol | 3.1.3.-, 3.1.3.104 | - | -
Riboflavin synthase | 4-(1-D-Ribitylamino)-5-aminouracil + 3,4-dihydroxy-2-butanone 4-phosphate → 6,7-Dimethyl-8-(1-D-ribityl)lumazine + 2 H2O + Phosphate | cytosol | 2.5.1.78, 2.5.1.9 | - | -
Riboflavin synthase | 2 6,7-Dimethyl-8-(1-D-ribityl)lumazine → 4-(1-D-Ribitylamino)-5-aminouracil + Riboflavin C17H20N4O6 | cytosol | 2.5.1.9 | - | -
Riboflavin kinase | ATP + Riboflavin C17H20N4O6 → ADP + FMN C17H19N4O9P + H+ | cytosol | 2.7.1.26 | k141_31_162 | -
FMN adenylyltransferase | ATP + FMN C17H19N4O9P + H+ → FAD + Diphosphate | cytosol | 2.7.7.2 | k141_31_162 | -
L-aspartate oxidase | L-Aspartate + Ubiquinone-8 → H+ + Iminoaspartate + Ubiquinol-8 | cytosol | - | k141_28_181 | -
Quinolinate synthase | Dihydroxyacetone phosphate + Iminoaspartate → 2 H2O + Phosphate + Quinolinate | cytosol | 2.5.1.72 | k141_28_182 | -
Nicotinate-nucleotide diphosphorylase (carboxylating) | 2 H+ + 5-Phospho-alpha-D-ribose 1-diphosphate + Quinolinate → CO2 + Nicotinate D-ribonucleotide + Diphosphate | cytosol | 2.4.2.19 | k141_28_180 | -
L-aspartate oxidase | L-Aspartate + Menaquinone 8 → H+ + Iminoaspartate + Menaquinol 8 | cytosol | - | k141_28_181 | -
L-aspartate oxidase | L-Aspartate + Fumarate → H+ + Iminoaspartate + Succinate | cytosol | 1.5.99 | k141_28_181 | -
L-aspartate oxidase | L-Aspartate + O2 → Hydrogen peroxide + H+ + Iminoaspartate | cytosol | 1.4.3.16 | k141_28_181 | -
3,4-Dihydroxy-2-butanone-4-phosphate synthase | D-Ribulose 5-phosphate → 3,4-dihydroxy-2-butanone 4-phosphate + Formate | cytosol | 4.1.99.12 | - | -
Erythrose 4-phosphate dehydrogenase | D-Erythrose 4-phosphate + H2O + NAD+ ⇌ 4-Phospho-D-erythronate + 2 H+ + NADH | cytosol | 1.2.1.72 | k141_28_194 | -
Erythronate 4-phosphate (4per) dehydrogenase | 4-Phospho-D-erythronate + NAD+ ⇌ H+ + NADH + 2-Oxo-3-hydroxy-4-phosphobutanoate | cytosol | 1.1.1.290 | k141_28_237 | -
Ferrochelatase | Fe2+ + Protoporphyrin → 2 H+ + Protoheme | cytosol | 4.99.1.1 | - | -
R01195 | Reduced ferredoxin + H+ + NADP+ → Oxidized ferredoxin + NADPH | cytosol | - | k141_12_39 | -
GDP diphosphokinase | ATP + GDP → AMP + H+ + Guanosine 3',5'-bis(diphosphate) | cytosol | 2.7.6.5 | k141_10_19 or k141_10_50 | -
Guanosine-3',5'-bis(diphosphate) 3'-diphosphatase | H2O + Guanosine 3',5'-bis(diphosphate) → GDP + Diphosphate | cytosol | 3.1.7.2 | k141_10_19 or k141_10_50 | -
Glutathione oxidoreductase | Oxidized glutathione + H+ + NADPH ⇌ 2 Reduced glutathione + NADP+ | cytosol | 1.8.1.7 | k141_31_155 or k141_31_22 | -
Glutathione hydralase (periplasmic) | Reduced glutathione + H2O → Cys Gly + L-Glutamate | periplasm | 3.4.19.13 | - | -
GTP cyclohydrolase I | GTP + H2O → 2-Amino-4-hydroxy-6-(erythro-1,2,3-trihydroxypropyl)dihydropteridine triphosphate + Formate + H+ | cytosol | 3.5.4.16 | k141_31_85 | -
Dihydroneopterin triphosphate pyrophosphatase | 2-Amino-4-hydroxy-6-(erythro-1,2,3-trihydroxypropyl)dihydropteridine triphosphate + H2O → Dihydroneopterin monophosphate + H+ + Diphosphate | cytosol | 3.6.1.67 | k141_10_114 or k141_12_47 or k141_23_7 or k141_31_345 | -
Dihydroneopterin monophosphate dephosphorylase | Dihydroneopterin monophosphate + H2O → Dihydroneopterin + Phosphate | cytosol | 3.6.1.- | k141_10_114 or k141_23_7 or k141_30_90 or k141_31_345 | -
Dihydroneopterin aldolase reversible | Dihydroneopterin ⇌ 6-hydroxymethyl dihydropterin + Glycolaldehyde | cytosol | 4.1.2.25 | - | -
6-hydroxymethyl-dihydropterin pyrophosphokinase | 6-hydroxymethyl dihydropterin + ATP → 6-hydroxymethyl-dihydropterin pyrophosphate + AMP + H+ | cytosol | 2.7.6.3 | k141_31_83 or k141_31_84 | -
GTP diphosphokinase | ATP + GTP → AMP + Guanosine 3'-diphosphate 5'-triphosphate + H+ | cytosol | 2.7.6.5 | k141_10_19 or k141_10_50 | -
Guanosine 3'-diphosphate 5'-triphosphate 3'-diphosphatase | Guanosine 3'-diphosphate 5'-triphosphate + H2O → GTP + Diphosphate | cytosol | 3.1.7.2 | k141_10_19 | -
Guanosine-5'-triphosphate,3'-diphosphate diphosphatase | Guanosine 3'-diphosphate 5'-triphosphate + H2O → H+ + Phosphate + Guanosine 3',5'-bis(diphosphate) | cytosol | 3.6.1.11, 3.6.1.40 | k141_28_69 | -
Hydroxyethylthiazole kinase | 4-Methyl-5-(2-hydroxyethyl)-thiazole + ATP → 4-Methyl-5-(2-phosphoethyl)-thiazole + ADP + H+ | cytosol | 2.7.1.50 | k141_15_32 | -
Hydroxymethylpyrimidine kinase (ATP) | 4-Amino-5-hydroxymethyl-2-methylpyrimidine + ATP → 4-Amino-2-methyl-5-phosphomethylpyrimidine + ADP + H+ | cytosol | 2.7.1.49 | k141_15_36 | -
Isochorismate synthase | Chorismate ⇌ Isochorismate | cytosol | 5.4.4.2 | - | -
Lipoyl-adenylate protein ligase | Lipoyl-AMP → AMP + Lipoate (protein bound) | cytosol | - | k141_15_114 | -
L threonine kinase | ATP + L-Threonine → ADP + H+ + L-Threonine O-3-phosphate | cytosol | 2.7.1.177 | k141_12_64 or k141_28_152 | -
NAD diphosphatase | H2O + NAD+ → AMP + 2 H+ + NMN | cytosol | 3.6.1.22, 3.6.1.9 | k141_28_98 or k141_3_5 | -
Nicotinamide-nucleotide adenylyltransferase | ATP + H+ + NMN → NAD+ + Diphosphate | cytosol | 2.7.7.1, 2.7.7.18 | k141_34_68 | -
NAD kinase | ATP + NAD+ → ADP + H+ + NADP+ | cytosol | 2.7.1.23 | k141_34_78 | -
NAD nucleosidase | H2O + NAD+ → ADPribose + H+ + Nicotinamide | cytosol | 3.2.2.5, 3.2.2.6, 3.5.1.- | - | -
Nicotinamidase | H2O + Nicotinamide → Nicotinate + Ammonium | cytosol | 3.5.1.19 | k141_7_14 | -
Nicotinic acid mononucleotide pyrophosphorylase | ATP + H2O + Nicotinate + 5-Phospho-alpha-D-ribose 1-diphosphate → ADP + Nicotinate D-ribonucleotide + Phosphate + Diphosphate | cytosol | 6.3.4.21 | k141_29_51 | -
NAD synthase (nh3) | ATP + Deamino-NAD+ + Ammonium → AMP + H+ + NAD+ + Diphosphate | cytosol | 6.3.1.5, 6.3.5.1 | k141_10_12 | -
Naphthoate synthase | O-Succinylbenzoyl-CoA → CoA + 1,4-Dihydroxy-2-naphthoate | cytosol | 4.1.3.36 | - | -
PDBL_3 | Dihydroxyacetone phosphate + L-Glutamine + D-Ribulose 5-phosphate → L-Glutamate + 3 H2O + H+ + Phosphate + Pyridoxal 5'-phosphate | cytosol | - | k141_29_24 and k141_29_25 | -
PDBL_4 | Dihydroxyacetone phosphate + L-Glutamine + Alpha-D-Ribose 5-phosphate → L-Glutamate + 3 H2O + H+ + Phosphate + Pyridoxal 5'-phosphate | cytosol | - | k141_29_24 and k141_29_25 | -
Phosphopantothenoylcysteine decarboxylase | N-((R)-4-Phosphopantothenoyl)-L-cysteine + H+ → CO2 + Pantetheine 4'-phosphate | cytosol | 4.1.1.36 | - | -
Pantetheine-phosphate adenylyltransferase | ATP + H+ + Pantetheine 4'-phosphate → Dephospho-CoA + Diphosphate | cytosol | 2.7.7.3 | k141_28_41 or k141_29_59 | -
Dephospho-CoA kinase | ATP + Dephospho-CoA → ADP + CoA + H+ | cytosol | 2.7.1.24 | k141_28_41 | -
Ribosylnicotinamide kinase | ATP + N Ribosylnicotinamide → ADP + H+ + NMN | cytosol | 2.7.1.22 | - | -
Tyrosine lyase | S-Adenosyl-L-methionine + NADPH + L-Tyrosine → P-Cresol + 5'-Deoxyadenosine + Dehydroglycine + H+ + L-Methionine + NADP+ | cytosol | 4.1.99.19 | k141_30_64 | -
5'-deoxyadenosine nuclosidase | 5'-Deoxyadenosine + H2O → 5'-deoxyribose + Adenine | cytosol | - | - | -
Uroporphyrinogen-III synthase | Hydroxymethylbilane → H2O + Uroporphyrinogen III | cytosol | 4.2.1.75 | - | -
Uroporphyrinogen decarboxylase (uroporphyrinogen III) | 4 H+ + Uroporphyrinogen III → 4 CO2 + Coproporphyrinogen III | cytosol | 4.1.1.37 | - | -
Coproporphyrinogen oxidase (O2 required) | Coproporphyrinogen III + 2 H+ + O2 → 2 CO2 + 2 H2O + Protoporphyrinogen IX | cytosol | 1.3.3.3 | k141_35_12 | -
Oxygen Independent coproporphyrinogen-III oxidase | 2 S-Adenosyl-L-methionine + Coproporphyrinogen III → 2 CO2 + 2 5'-Deoxyadenosine + 2 L-Methionine + Protoporphyrinogen IX | cytosol | 1.3.98.3, 1.3.99.22 | k141_35_12 | -
3-methyl-2-oxobutanoate hydroxymethyltransferase | 3-Methyl-2-oxobutanoate + H2O + 5,10-Methylenetetrahydrofolate → 2-Dehydropantoate + 5,6,7,8-Tetrahydrofolate | cytosol | 2.1.2.11 | - | -
2-dehydropantoate 2-reductase | 2-Dehydropantoate + H+ + NADPH → NADP+ + (R)-Pantoate | cytosol | 1.1.1.169 | k141_12_19 or k141_12_20 | -
Pantothenate synthase | Beta-Alanine + ATP + (R)-Pantoate → AMP + H+ + (R)-Pantothenate + Diphosphate | cytosol | 6.3.2.1 | k141_8_26 | -
Pantothenate kinase | ATP + (R)-Pantothenate → D-4'-Phosphopantothenate + ADP + H+ | cytosol | 2.7.1.33 | k141_31_7 | -
4-Hydroxy-L-threonine kinase | 4-Hydroxy-L-threonine + ATP → ADP + H+ + O-Phospho-4-hydroxy-L-threonine | cytosol | 2.7.1 | - | -
4-Hydroxy-L-threonine synthase | H2O + O-Phospho-4-hydroxy-L-threonine → 4-Hydroxy-L-threonine + Phosphate | cytosol | 4.2.3.1 | k141_34_71 | -
Hypothetical enyme | H2O + Pyridoxamine 5'-phosphate → Phosphate + Pyridoxamine | cytosol | 3.1.3.74 | - | -
Pyridoxamine kinase | ATP + Pyridoxamine → ADP + H+ + Pyridoxamine 5'-phosphate | cytosol | 2.7.1.35 | k141_11_10 | -
Pyridoxine 5-phosphate phosphatase | H2O + Pyridoxine 5'-phosphate → Phosphate + Pyridoxine | cytosol | 3.1.3.74 | k141_30_4 | -
Pyridoxine kinase | ATP + Pyridoxine → ADP + H+ + Pyridoxine 5'-phosphate | cytosol | 2.7.1.35 | k141_11_10 | -

Subsystem: Cofactor and Prosthetic Group Biosynthesis